AGORA2 Aeromonas hydrophila subsp hydrophila ATCC 7966: Vitamin B6 metabolism
Organism: Aeromonas hydrophila subsp hydrophila ATCC 7966
14 reactions and 19 genes.

1. Erythrose 4-phosphate dehydrogenase, EC 1.2.1.72
   D-Erythrose 4-phosphate + H2O + NAD+ ⇌ 4-Phospho-D-erythronate + 2 H+ + NADH  (cytosol)
   Genes: 380703.5.peg.3445
   MetaNetX MNXR1822

2. Erythronate 4-phosphate (4per) dehydrogenase, EC 1.1.1.290
   4-Phospho-D-erythronate + NAD+ ⇌ H+ + NADH + 2-Oxo-3-hydroxy-4-phosphobutanoate  (cytosol)
   Genes: 380703.7.2689_3.peg or 380703.7.2739_4.peg or 380703.7.3225_4.peg or 380703.7.3696_4.peg
   MetaNetX MNXR4160

3. O-Phospho-4-hydroxy-L-threonine:2-oxoglutarate aminotransferase, EC 2.6.1.52
   L-glutamate + 2-Oxo-3-hydroxy-4-phosphobutanoate ⇌ 2-Oxoglutarate + O-Phospho-4-hydroxy-L-threonine  (cytosol)
   Genes: 380703.7.1997.peg
   MetaNetX MNXR32039

4. 4-Hydroxy-L-threonine synthase, EC 4.2.3.1
   H2O + O-Phospho-4-hydroxy-L-threonine → 4-Hydroxy-L-threonine + phosphate  (cytosol)
   Genes: g.26547.CDS.2182 or g.26547.CDS.976
   MetaNetX MNXR239

5. Pyridoxine 5-phosphate synthase, EC 2.6.99.2
   1-deoxy-D-xylulose 5-phosphate + NAD+ + O-Phospho-4-hydroxy-L-threonine → CO2 + 2 H2O + H+ + NADH + Pyridoxine 5-phosphate + phosphate  (cytosol)
   Genes: 380703.5.peg.771

6. Pyridoxine 5-Phosphate Oxidase, EC 1.4.3.5
   O2 + Pyridoxine 5-phosphate → Hydrogen peroxide + Pyridoxal 5-phosphate  (cytosol)
   Genes: 380703.7.1416.peg
   MetaNetX MNXR4138

7. pyridoxine 5-phosphate oxidase (anaerboic, EC 1.4.3.5
   NAD+ + Pyridoxine 5-phosphate → H+ + NADH + Pyridoxal 5-phosphate  (cytosol)
   Genes: 380703.5.peg.1350

8. NAD-dependent threonine 4-phosphate dehydrogenase, EC 1.1.1.262
   NAD+ + O-Phospho-4-hydroxy-L-threonine ⇌ 2-Amino-3-oxo-4-phosphonooxybutyrate + H+ + NADH  (cytosol)
   Genes: 380703.7.945_6.peg
   MetaNetX MNXR85368

9. 4-hydroxythreonine-4-phosphate dehydrogenase, EC 1.1.1.262
   2-Amino-3-oxo-4-phosphonooxybutyrate + H+ → 3-Amino-2-oxopropyl phosphate + CO2  (cytosol)
   Genes: g.26547.CDS.416
   MetaNetX MNXR85587

10. pyridoxine 5-phosphate synthase, EC 2.6.99.2
   3-Amino-2-oxopropyl phosphate + 1-deoxy-D-xylulose 5-phosphate → 2 H2O + H+ + Pyridoxine 5-phosphate + phosphate  (cytosol)
   Genes: 380703.7.801.peg
   MetaNetX MNXR8716

11. Pyridoxamine Kinase, EC 2.7.1.35
   ATP + Pyridoxamine → ADP + H+ + Pyridoxamine 5-phosphate  (cytosol)
   Genes: (g.26547.CDS.2512 or g.26547.CDS.1445) or g.26547.CDS.2783
   Rhea 25107; KEGG R02493; MetaNetX MNXR103357

12. Pyridoxamine 5-Phosphate Oxidase, EC 1.4.3.5
   H2O + O2 + Pyridoxamine 5-phosphate → Hydrogen peroxide + Ammonium + Pyridoxal 5-phosphate  (cytosol)
   Genes: 380703.5.peg.1350
   MetaNetX MNXR84084

13. Pyridoxal Kinase, EC 2.7.1.35
   ATP + Pyridoxal → ADP + H+ + Pyridoxal 5-phosphate  (cytosol)
   Genes: 380703.7.1200_11.peg or 380703.7.2414_11.peg
   Rhea 10227; KEGG R00174; MetaNetX MNXR103361

14. Pyridoxine Kinase, EC 2.7.1.35
   ATP + Pyridoxine → ADP + H+ + Pyridoxine 5-phosphate  (cytosol)
   Genes: (g.26547.CDS.2512 or g.26547.CDS.1445) or g.26547.CDS.2783
   Rhea 25111; KEGG R01909; MetaNetX MNXR103362

Genes: g.26547.CDS.2182, g.26547.CDS.976, g.26547.CDS.416, 380703.5.peg.3445, 380703.7.1997.peg, 380703.7.1416.peg, 380703.5.peg.1350, 380703.5.peg.771, 380703.7.801.peg, 380703.7.2689_3.peg, 380703.7.2739_4.peg, 380703.7.3225_4.peg, 380703.7.3696_4.peg, 380703.7.945_6.peg, g.26547.CDS.2512, g.26547.CDS.1445, g.26547.CDS.2783, 380703.7.1200_11.peg, 380703.7.2414_11.peg